AGORA2 Enterococcus faecalis SF100: Tyrosine metabolism
Organism: Enterococcus faecalis SF100
5 reactions and 6 genes.

- L-dopa + H+ => CO2 + Dopamine in the cytosol. 3-Hydroxy-L-Tyrosine Carboxy-Lyase (EC 4.1.1.28), encoded by 1158654.3.671.peg. MetaNetX MNXR94896.
- NAD+ + Prephenate => 3-(4-hydroxyphenyl)pyruvate + CO2 + NADH in the cytosol. prephenate dehydrogenase (EC 1.3.1.12), encoded by 1158654.3.1568_15.peg. MetaNetX MNXR4402.
- 2-Oxoglutarate + L-tyrosine <=> 3-(4-hydroxyphenyl)pyruvate + L-glutamate in the cytosol. Tyrosine Transaminase (EC 2.6.1.1, 2.6.1.5, 2.6.1.57, 2.6.1.9), encoded by 1158654.3.2216_21.peg or 1158654.3.281_21.peg or 1158654.3.917_21.peg. KEGG R00734; MetaNetX MNXR105000.
- NADP+ + Prephenate => 3-(4-hydroxyphenyl)pyruvate + CO2 + NADPH in the cytosol. PrephenateNADP+ oxidoreductase(decarboxylating) (EC 1.3.1.13), encoded by UKY_RS12160. MetaNetX MNXR4403.
- H+ + L-tyrosine => CO2 + Tyramine in the cytosol. L-Tyrosine Carboxy-Lyase (EC 4.1.1.25, 4.1.1.28), encoded by 1158654.3.671.peg. KEGG R00736; MetaNetX MNXR104990.

Genes: 1158654.3.671.peg, 1158654.3.1568_15.peg, UKY_RS12160, 1158654.3.2216_21.peg, 1158654.3.281_21.peg, 1158654.3.917_21.peg